One subsystem of UTI89 (PaulineGHG/aucomana), a genome-scale metabolic model of an organism or community that the file does not name: 5 reactions and 10 genes.

1. 2-aceto-2-hydroxy-butyrate synthase
   H+ + pyruvate + 2-oxobutanoate -> (S)-2-aceto-2-hydroxybutanoate + CO2  (cytosol)
   Genes: (UTI89_C0086) or (UTI89_C4324) or (UTI89_C0085) or (UTI89_C4226) or (UTI89_C4325) or (UTI89_C4227)

2. ketol-acid reductoisomerase
   H+ + (S)-2-aceto-2-hydroxybutanoate + NADPH -> (R)-2,3-dihydroxy-3-methylpentanoate + NADP+  (cytosol)
   Genes: UTI89_C4330

3. 2,3-Dihydroxy-3-methylvalerate dehydratase
   (R)-2,3-dihydroxy-3-methylpentanoate -> H2O + (3S)-3-methyl-2-oxopentanoate  (cytosol)
   Genes: UTI89_C4327

4. branched-chain amino acid aminotransferase
   L-isoleucine + 2-oxoglutarate <-> L-glutamate + (3S)-3-methyl-2-oxopentanoate  (cytosol)
   Genes: UTI89_C4326

5. L-threo-3-Methylaspartate carboxy-aminomethylmutase
   (2S, 3S)-3-methylaspartate <-> L-glutamate  (cytosol)
   Genes: UTI89_C4577

Subsystem: L-isoleucine biosynthesis III